A KEGG organism pathway
Organism: Shewanella baltica BA175 (Prokaryotes > Bacteria > other Gammaproteobacteria > Shewanella)
Derived from the reference map by orthology, which does not show that the pathway is active here.

Reaction sequence 1
Step 1: L-Glutamate => L-Glutamyl-tRNA(Glu). tRNA(Glu) + L-Glutamate + ATP <=> L-Glutamyl-tRNA(Glu) + Diphosphate + AMP (R05578, EC 6.1.1.17). Catalysed by glutamyl-tRNA synthetase: Sbal175_1549.
Step 2: L-Glutamyl-tRNA(Glu) => (S)-4-Amino-5-oxopentanoate. L-Glutamyl-tRNA(Glu) + NADPH + H+ <=> (S)-4-Amino-5-oxopentanoate + tRNA(Glu) + NADP+ (R04109, EC 1.2.1.70). Catalysed by glutamyl-tRNA reductase: Sbal175_3530.
Step 3: (S)-4-Amino-5-oxopentanoate => 5-Aminolevulinate. 5-Aminolevulinate <=> (S)-4-Amino-5-oxopentanoate (R02272, EC 5.4.3.8). Catalysed by glutamate-1-semialdehyde 2,1-aminomutase: Sbal175_3123.
Step 4: 5-Aminolevulinate => Porphobilinogen. 2 5-Aminolevulinate <=> Porphobilinogen + 2 H2O (R00036, EC 4.2.1.24). Catalysed by porphobilinogen synthase: Sbal175_0505, Sbal175_2496.
Step 5: Porphobilinogen => Hydroxymethylbilane. 4 Porphobilinogen + H2O <=> Hydroxymethylbilane + 4 Ammonia (R00084, EC 2.5.1.61). Catalysed by hydroxymethylbilane synthase: Sbal175_0410.
Step 6: Hydroxymethylbilane => Uroporphyrinogen III. Hydroxymethylbilane <=> Uroporphyrinogen III + H2O (R03165, EC 4.2.1.75). Catalysed by uroporphyrinogen-III synthase: Sbal175_0409.
Step 7: Uroporphyrinogen III => Coproporphyrinogen III. Uroporphyrinogen III <=> Coproporphyrinogen III + 4 CO2 (R03197, EC 4.1.1.37). Catalysed by uroporphyrinogen decarboxylase: Sbal175_3828.
Step 8: Coproporphyrinogen III => Protoporphyrinogen IX. Coproporphyrinogen III + Oxygen <=> Protoporphyrinogen IX + 2 CO2 + 2 H2O (R03220, EC 1.3.3.3). Catalysed by coproporphyrinogen III oxidase: Sbal175_0037. Alternatively: Coproporphyrinogen III + 2 S-Adenosyl-L-methionine <=> Protoporphyrinogen IX + 2 CO2 + 2 L-Methionine + 2 5'-Deoxyadenosine (R06895, EC 1.3.98.3). Catalysed by oxygen-independent coproporphyrinogen III oxidase: Sbal175_4280.
Step 9: Protoporphyrinogen IX => Protoporphyrin. Protoporphyrinogen IX + 3 Quinone <=> Protoporphyrin + 3 Hydroquinone (R09489, EC 1.3.5.3). Catalysed by menaquinone-dependent protoporphyrinogen oxidase: Sbal175_0024, Sbal175_0026, Sbal175_0966.
Step 10: Protoporphyrin => Heme. Protoporphyrin + Fe2+ <=> Heme + 2 H+ (R00310, EC 4.98.1.1). Catalysed by protoporphyrin/coproporphyrin ferrochelatase: Sbal175_1324, Sbal175_1783.

Reaction sequence 2
Step 1: Cob(II)yrinate a,c diamide => Adenosyl cobyrinate a,c diamide. 2 ATP + 2 Cob(II)yrinate a,c diamide + [Reduced NADPH---hemoprotein reductase] <=> 2 Triphosphate + 2 Adenosyl cobyrinate a,c diamide + [Oxidized NADPH---hemoprotein reductase] (R12184, EC 2.5.1.17). Catalysed by cob(I)alamin adenosyltransferase: Sbal175_1012.
Step 2: Adenosyl cobyrinate a,c diamide => Adenosyl cobyrinate hexaamide. Adenosyl cobyrinate a,c diamide + 4 L-Glutamine + 4 ATP + 4 H2O <=> Adenosyl cobyrinate hexaamide + 4 L-Glutamate + 4 Orthophosphate + 4 ADP (R05225, EC 6.3.5.10). Catalysed by adenosylcobyric acid synthase: Sbal175_1011.
Step 3: Adenosyl cobyrinate hexaamide => Adenosyl cobinamide. ATP + Adenosyl cobyrinate hexaamide + (R)-1-Aminopropan-2-ol <=> ADP + Orthophosphate + Adenosyl cobinamide (R07302, EC 6.3.1.10). Catalysed by adenosylcobinamide-phosphate synthase: Sbal175_3108.
Step 4: Adenosyl cobinamide => Adenosyl cobinamide phosphate. Adenosyl cobinamide + ATP <=> Adenosyl cobinamide phosphate + ADP (R05221, EC 2.7.1.156). Catalysed by adenosylcobinamide kinase / adenosylcobinamide-phosphate guanylyltransferase: Sbal175_1010. Alternatively: Adenosyl cobinamide + GTP <=> Adenosyl cobinamide phosphate + GDP (R06558, EC 2.7.1.156). Catalysed by adenosylcobinamide kinase / adenosylcobinamide-phosphate guanylyltransferase: Sbal175_1010.
  Alternative to steps 3-4: Adenosyl cobyrinate hexaamide => Adenosyl cobinamide phosphate. Adenosyl cobyrinate hexaamide + D-1-Aminopropan-2-ol O-phosphate + ATP <=> Adenosyl cobinamide phosphate + ADP + Orthophosphate (R06529, EC 6.3.1.10). Catalysed by adenosylcobinamide-phosphate synthase: Sbal175_3108.
Step 5: Adenosyl cobinamide phosphate => Adenosine-GDP-cobinamide. Adenosyl cobinamide phosphate + GTP <=> Adenosine-GDP-cobinamide + Diphosphate (R05222, EC 2.7.7.62). Catalysed by adenosylcobinamide kinase / adenosylcobinamide-phosphate guanylyltransferase: Sbal175_1010.
Step 6: New starting compound: Dimethylbenzimidazole => N1-(5-Phospho-alpha-D-ribosyl)-5,6-dimethylbenzimidazole. Nicotinate D-ribonucleotide + Dimethylbenzimidazole <=> Nicotinate + N1-(5-Phospho-alpha-D-ribosyl)-5,6-dimethylbenzimidazole + H+ (R04148, EC 2.4.2.21). Catalysed by nicotinate-nucleotide--dimethylbenzimidazole phosphoribosyltransferase: Sbal175_1008.
Step 7: N1-(5-Phospho-alpha-D-ribosyl)-5,6-dimethylbenzimidazole => alpha-Ribazole. N1-(5-Phospho-alpha-D-ribosyl)-5,6-dimethylbenzimidazole + H2O <=> alpha-Ribazole + Orthophosphate (R04594, EC 3.1.3.73). Catalysed by alpha-ribazole phosphatase: Sbal175_1005.
Step 8: Adenosine-GDP-cobinamide + alpha-Ribazole => Cobamide coenzyme. Cobamide coenzyme + GMP <=> Adenosine-GDP-cobinamide + alpha-Ribazole (R05223, EC 2.7.8.26). Catalysed by adenosylcobinamide-GDP ribazoletransferase: Sbal175_1009.

Reaction sequence 3 (genes listed for only part of it)
Step 1: L-Glutamyl-tRNA(Glu) => (S)-4-Amino-5-oxopentanoate. Reaction R04109 (Sbal175_3530), as in step 2 of reaction sequence 1.
Step 2: (S)-4-Amino-5-oxopentanoate => 5-Aminolevulinate. Reaction R02272 (Sbal175_3123), as in step 3 of reaction sequence 1.
Step 3: 5-Aminolevulinate => Porphobilinogen. Reaction R00036 (Sbal175_0505, Sbal175_2496), as in step 4 of reaction sequence 1.
Step 4: Porphobilinogen => Hydroxymethylbilane. Reaction R00084 (Sbal175_0410), as in step 5 of reaction sequence 1.
Step 5: Hydroxymethylbilane => Uroporphyrinogen III. Reaction R03165 (Sbal175_0409), as in step 6 of reaction sequence 1.
Step 6: Uroporphyrinogen III => Precorrin 2. 2 S-Adenosyl-L-methionine + Uroporphyrinogen III <=> 2 S-Adenosyl-L-homocysteine + Precorrin 2 (R03194, EC 2.1.1.107). Catalysed by uroporphyrin-III C-methyltransferase: Sbal175_0957; uroporphyrin-III C-methyltransferase: Sbal175_0408.
Step 7: Precorrin 2 => Sirohydrochlorin. Precorrin 2 + NAD+ <=> Sirohydrochlorin + NADH + H+ (R03947, EC 1.3.1.76). Catalysed by precorrin-2 dehydrogenase: Sbal175_1570.
Step 8: Sirohydrochlorin => Siroheme. Reaction R02864. No gene is listed for this step.

Further reactions
  Coproporphyrin III => Fe-coproporphyrin III. Fe-coproporphyrin III + 2 H+ <=> Coproporphyrin III + Fe2+ (R11329, EC 4.99.1.9). Catalysed by protoporphyrin/coproporphyrin ferrochelatase: Sbal175_1324, Sbal175_1783.
  Cob(I)yrinate a,c diamide => Adenosyl cobyrinate a,c diamide. Cob(I)yrinate a,c diamide + ATP <=> Adenosyl cobyrinate a,c diamide + Triphosphate (R05220, EC 2.5.1.17). Catalysed by cob(I)alamin adenosyltransferase: Sbal175_1012.
  Uroporphyrinogen I => Coproporphyrinogen I. Uroporphyrinogen I <=> Coproporphyrinogen I + 4 CO2 (R04972, EC 4.1.1.37). Catalysed by uroporphyrinogen decarboxylase: Sbal175_3828.
  Fe2+ => Fe3+. Oxygen + 4 Fe2+ + 4 H+ <=> 4 Fe3+ + 2 H2O (R00078, EC 1.16.3.1). Catalysed by bacterioferritin: Sbal175_3332, Sbal175_3333.
  Heme => Heme O. Heme + H2O + trans,trans-Farnesyl diphosphate <=> Heme O + Diphosphate (R07411, EC 2.5.1.141). Catalysed by heme o synthase: Sbal175_4100, Sbal175_4176.
  Heme O => Heme A. Heme O + H2O + 2 Acceptor <=> Heme A + 2 Reduced acceptor (R07412, EC 1.17.99.9). Catalysed by heme a synthase: Sbal175_4099.
  Heme => Biliverdin-IX-delta + Fe2+. Heme + 3 Reduced acceptor + 3 Oxygen <=> Biliverdin-IX-delta + CO + Fe2+ + 3 Acceptor + 3 H2O (R11816, EC 1.14.99.58). Catalysed by heme oxygenase (biliverdin-IX-beta and delta-forming): Sbal175_3311.
  Heme => Biliverdin-IX-beta + Fe2+. Heme + 3 Reduced acceptor + 3 Oxygen <=> Biliverdin-IX-beta + CO + Fe2+ + 3 Acceptor + 3 H2O (R11817, EC 1.14.99.58). Catalysed by heme oxygenase (biliverdin-IX-beta and delta-forming): Sbal175_3311.
  Cob(I)alamin => Cobamide coenzyme. ATP + Cob(I)alamin <=> Triphosphate + Cobamide coenzyme (R01492, EC 2.5.1.17). Catalysed by cob(I)alamin adenosyltransferase: Sbal175_1012.
  Cobinamide => Adenosyl cobinamide. ATP + Cobinamide <=> Triphosphate + Adenosyl cobinamide (R07268, EC 2.5.1.17). Catalysed by cob(I)alamin adenosyltransferase: Sbal175_1012.

This pathway is Porphyrin metabolism - Shewanella baltica BA175.
KEGG pathway sbb00860
Class: Metabolism > Metabolism of cofactors and vitamins

Porphyrins are a group of chemical compounds with the backbone ring structure consisting of four linked pyrrole units. Metal complexes of porphyrins, as well as those of corrinoids with the one-carbon shorter ring structure, play important biological roles. They include iron-containing heme, magnesium-containing chlorophyll, nickel-containing coenzyme F430 and cobalt-containing cobamide (such as vitamin B12 coenzyme) as shown in this map.

Modules complete in this genome
  Heme biosynthesis, plants and bacteria, glutamate => heme (M00121)
  Cobalamin biosynthesis, cobyrinate a,c-diamide => cobalamin (M00122)
